One subsystem of Sphingomonas sp. Leaf257 (dtriadis/ModelSEEDpy), a genome-scale metabolic model of Sphingomonas sp. Leaf257: 32 reactions and 13 genes.
The model file names no subsystems; reactions are grouped by the subsystem or pathway that their identifiers have in BiGG, VMH, KEGG or MetaCyc, so a group may be only a fragment of its pathway.

- (R)-3-Hydroxyoctanoyl-[acyl-carrier protein] ⇌ H2O + (2E)-Octenoyl-[acp] in the cytosol. (3R)-3-Hydroxybutanoyl-[acyl-carrier-protein] hydro-lyase (EC 2.3.1.85, 2.3.1.86, 4.2.1.58), encoded by ASF14_RS20150.
- NADH + H+ + (2E)-Octenoyl-[acp] → NAD + Octanoyl-ACP in the cytosol. Octanoyl-[acyl-carrier protein]:malonyl-CoA C-acyltransferase(decarboxylating, oxoacyl- and enoyl-reducing) (EC 1.3.1.9, 2.3.1.86), encoded by ASF14_RS02330.
- Octanoyl-ACP + Malonyl-acyl-carrierprotein- → CO2 + 3-oxodecanoyl-acp + ACP in the cytosol. Octanoyl-[acyl-carrier protein]:malonyl-[acyl-carrier-protein] C-acyltransferase (decarboxylating) (EC 2.3.1.179, 2.3.1.180, 2.3.1.41), encoded by ASF14_RS16515.
- NADP + (R)-3-Hydroxydecanoyl-[acyl-carrier protein] ⇌ NADPH + H+ + 3-oxodecanoyl-acp in the cytosol. (3R)-3-Hydroxydecanoyl-[acyl-carrier-protein]:NADP+ oxidoreductase (EC 1.1.1.100, 2.3.1.85, 2.3.1.86), encoded by ASF14_RS16525.
- CoA + H+ + hexadecanoyl-acp ⇌ Palmitoyl-CoA + ACP in the cytosol. [Acyl-carrier-protein] acetyltransferase, encoded by ASF14_RS16535.
- H+ + Malonyl-CoA + ACP ⇌ CoA + Malonyl-acyl-carrierprotein- in the cytosol. Malonyl-CoA:[acyl-carrier-protein] S-malonyltransferase (EC 2.3.1.39, 2.3.1.85, 2.3.1.86), encoded by (ASF14_RS00920 or ASF14_RS16520) and ASF14_RS16535.
- Butyryl-ACP + Malonyl-acyl-carrierprotein- → CO2 + 3-Oxohexanoyl-[acp] + ACP in the cytosol. butyryl-[acyl-carrier protein]:malonyl-[acyl-carrier-protein] C-acyltransferase (decarboxylating) (EC 2.3.1.179, 2.3.1.180, 2.3.1.41), encoded by ASF14_RS16515.
- NADP + D-3-Hydroxyhexanoyl-[acp] ⇌ NADPH + 3-Oxohexanoyl-[acp] in the cytosol. (3R)-3-Hydroxyhexanoyl-[acyl-carrier-protein]:NADP+ oxidoreductase (EC 1.1.1.100, 2.3.1.85, 2.3.1.86), encoded by ASF14_RS16525.
- Acetyl-CoA + ACP ⇌ CoA + Acetyl-ACP in the cytosol. acetyl-CoA:[acyl-carrier-protein] S-acetyltransferase (EC 2.3.1.179, 2.3.1.180, 2.3.1.38), encoded by ASF14_RS00920 or ASF14_RS16520.
- Malonyl-acyl-carrierprotein- + Acetyl-ACP → CO2 + Acetoacetyl-ACP + ACP in the cytosol. Acyl-[acyl-carrier-protein]:malonyl-[acyl-carrier-protein] C-acyltransferase (decarboxylating) (EC 2.3.1.179, 2.3.1.180, 2.3.1.41), encoded by ASF14_RS16515.
- NADP + (R)-3-Hydroxybutanoyl-[acyl-carrier protein] ⇌ NADPH + Acetoacetyl-ACP in the cytosol. (3R)-3-Hydroxybutanoyl-[acyl-carrier protein]:NADP+ oxidoreductase (EC 1.1.1.100, 2.3.1.85, 2.3.1.86), encoded by ASF14_RS16525.
- H+ + Hexanoyl-ACP + Malonyl-acyl-carrierprotein- → CO2 + 3-oxooctanoyl-acp + ACP in the cytosol. hexanoyl-[acyl-carrier protein]:malonyl-[acyl-carrier-protein] C-acyltransferase (decarboxylating) (EC 2.3.1.179, 2.3.1.180, 2.3.1.41), encoded by ASF14_RS16515.
- NADP + (R)-3-Hydroxyoctanoyl-[acyl-carrier protein] ⇌ NADPH + H+ + 3-oxooctanoyl-acp in the cytosol. (3R)-3-Hydroxyoctanoyl-[acyl-carrier-protein]:NADP+ oxidoreductase (EC 1.1.1.100, 2.3.1.85, 2.3.1.86), encoded by ASF14_RS16525.
- Acetyl-CoA + Malonyl-acyl-carrierprotein- → CoA + CO2 + Acetoacetyl-ACP in the cytosol. FabH (EC 2.3.1.180), encoded by ASF14_RS14130.
- Decanoyl-ACP + Malonyl-acyl-carrierprotein- → CO2 + 3-oxododecanoyl-acp + ACP in the cytosol. Decanoyl-[acyl-carrier protein]:malonyl-[acyl-carrier-protein] C-acyltransferase (decarboxylating) (EC 2.3.1.179, 2.3.1.180, 2.3.1.41), encoded by ASF14_RS16515.
- NADP + D-3-Hydroxydodecanoyl-[acp] ⇌ NADPH + 3-oxododecanoyl-acp in the cytosol. (3R)-3-Hydroxydodecanoyl-[acyl-carrier-protein]:NADP+ oxidoreductase (EC 1.1.1.100, 2.3.1.85, 2.3.1.86), encoded by ASF14_RS16525.
- Dodecanoyl-ACP + Malonyl-acyl-carrierprotein- → CO2 + 3-oxotetradecanoyl-acp + ACP in the cytosol. dodecanoyl-[acyl-carrier-protein]:malonyl-[acyl-carrier-protein] C-acyltransferase (decarboxylating) (EC 2.3.1.179, 2.3.1.180, 2.3.1.41), encoded by ASF14_RS16515.
- NADP + HMA ⇌ NADPH + 3-oxotetradecanoyl-acp in the cytosol. (3R)-3-Hydroxytetradecanoyl-[acyl-carrier-protein]:NADP+ oxidoreductase (EC 1.1.1.100, 2.3.1.85, 2.3.1.86), encoded by ASF14_RS16525.
- Myristoyl-ACP + Malonyl-acyl-carrierprotein- → CO2 + 3-oxohexadecanoyl-acp + ACP in the cytosol. Tetradecanoyl-[acyl-carrier protein]:malonyl-[acyl-carrier-protein] C-acyltransferase (decarboxylating) (EC 2.3.1.179, 2.3.1.180, 2.3.1.41), encoded by ASF14_RS16515.
- NADP + R-3-hydroxypalmitoyl-acyl-carrierprotein- ⇌ NADPH + 3-oxohexadecanoyl-acp in the cytosol. (3R)-3-Hydroxypalmitoyl-[acyl-carrier-protein]:NADP+ oxidoreductase (EC 1.1.1.100, 2.3.1.85, 2.3.1.86), encoded by ASF14_RS16525.
- (R)-3-Hydroxybutanoyl-[acyl-carrier protein] ⇌ H2O + But-2-enoyl-[acyl-carrier protein] in the cytosol. (3R)-3-Hydroxybutanoyl-[acyl-carrier-protein] hydro-lyase (EC 4.2.1.58), encoded by ASF14_RS20150.
- NADH + 2 H+ + But-2-enoyl-[acyl-carrier protein] → NAD + Butyryl-ACP in the cytosol. Butyryl-[acyl-carrier protein]:malonyl-CoA C-acyltransferase(decarboxylating, oxoacyl- and enoyl-reducing) (EC 1.3.1.9, 2.3.1.86), encoded by ASF14_RS02330.
- NADH + 2 H+ + (2E)-Decenoyl-[acp] → NAD + Decanoyl-ACP in the cytosol. Decanoyl-[acyl-carrier protein]:malonyl-CoA C-acyltransferase(decarboxylating, oxoacyl- and enoyl-reducing) (EC 1.3.1.9, 2.3.1.86), encoded by ASF14_RS02330.
- D-3-Hydroxyhexanoyl-[acp] ⇌ H2O + (2E)-Hexenoyl-[acp] in the cytosol. (3R)-3-Hydroxybutanoyl-[acyl-carrier-protein] hydro-lyase (EC 2.3.1.85, 2.3.1.86, 4.2.1.58), encoded by ASF14_RS20150.
- NADH + H+ + (2E)-Hexenoyl-[acp] → NAD + Hexanoyl-ACP in the cytosol. Hexanoyl-[acyl-carrier protein]:malonyl-CoA C-acyltransferase(decarboxylating, oxoacyl- and enoyl-reducing) (EC 1.3.1.9, 2.3.1.86), encoded by ASF14_RS02330.
- ATP + CoA + Palmitate → PPi + AMP + H+ + Palmitoyl-CoA in the cytosol. Palmitate:CoA ligase (AMP-forming) (EC 6.2.1.3), encoded by ASF14_RS07840 or ASF14_RS08300 or ASF14_RS15045.
- D-3-Hydroxydodecanoyl-[acp] ⇌ H2O + (2E)-Dodecenoyl-[acp] in the cytosol. (3R)-3-Hydroxybutanoyl-[acyl-carrier-protein] hydro-lyase (EC 2.3.1.85, 2.3.1.86, 4.2.1.58), encoded by ASF14_RS20150.
- NADH + 2 H+ + (2E)-Dodecenoyl-[acp] → NAD + Dodecanoyl-ACP in the cytosol. Dodecanoyl-[acyl-carrier protein]:malonyl-CoA C-acyltransferase(decarboxylating, oxoacyl- and enoyl-reducing) (EC 1.3.1.9, 2.3.1.86), encoded by ASF14_RS02330.
- ATP + Acetyl-CoA + H2CO3 → ADP + Phosphate + H+ + Malonyl-CoA in the cytosol. Acetyl-CoA:carbon-dioxide ligase (ADP-forming) (EC 6.4.1.2), encoded by ASF14_RS16020 or ASF14_RS11435.
- NADH + 2 H+ + (2E)-Tetradecenoyl-[acp] → NAD + Myristoyl-ACP in the cytosol. Tetradecanoyl-[acyl-carrier protein]:malonyl-CoA C-acyltransferase(decarboxylating, oxoacyl- and enoyl-reducing) (EC 1.3.1.9, 2.3.1.86), encoded by ASF14_RS02330.
- R-3-hydroxypalmitoyl-acyl-carrierprotein- ⇌ H2O + (2E)-Hexadecenoyl-[acp] in the cytosol. (3R)-3-Hydroxypalmitoyl-[acyl-carrier-protein] hydro-lyase (EC 2.3.1.85, 2.3.1.86, 4.2.1.61), encoded by ASF14_RS20150.
- NADH + H+ + (2E)-Hexadecenoyl-[acp] → NAD + hexadecanoyl-acp in the cytosol. Hexadecanoyl-[acyl-carrier protein]:malonyl-CoA C-acyltransferase(decarboxylating, oxoacyl- and enoyl-reducing) (EC 1.3.1.9, 2.3.1.86), encoded by ASF14_RS02330.

Subsystem: Fatty acid biosynthesis